bin_2_unicycler (gzampieri/coco_paper): Alanine and Aspartate Metabolism
Organism: an organism or community that the file does not name
7 reactions and 7 genes.
The model file names no subsystems; reactions are grouped by the subsystem or pathway that their identifiers have in BiGG, VMH, KEGG or MetaCyc, so a group may be only a fragment of its pathway.

1. Alanine racemase (ALAR), EC 5.1.1.1
   L-Alanine <=> D-Alanine  (cytosol)
   Genes: bin_2_unicycler__2_240

2. L-alanine transaminase (ALATA_L), EC 2.6.1.2
   2-Oxoglutarate + L-Alanine <=> L-Glutamate + Pyruvate  (cytosol)
   Genes: bin_2_unicycler__1_42 or bin_2_unicycler__5_22

3. Aspartate transaminase (ASPTA), EC 2.6.1.1
   2-Oxoglutarate + L-Aspartate <=> L-Glutamate + Oxaloacetate  (cytosol)
   Genes: bin_2_unicycler__18_13

4. L-asparaginase (ASNN), EC 3.5.1.38
   L-Asparagine + H2O => L-Aspartate + Ammonium  (cytosol)
   Genes: bin_2_unicycler__6_93

5. Asparagine synthase (glutamine-hydrolysing) (ASNS1), EC 6.3.5.4
   L-Aspartate + ATP + L-Glutamine + H2O => AMP + L-Asparagine + L-Glutamate + H+ + Diphosphate  (cytosol)

6. L-aspartate oxidase (ASPO1), EC 1.4.3.2
   L-Aspartate + H2O + O2 => Hydrogen peroxide + Ammonium + Oxaloacetate  (cytosol)
   Genes: bin_2_unicycler__1_57

7. L-aspartase (ASPT), EC 4.3.1.1
   L-Aspartate => Fumarate + Ammonium  (cytosol)
   Genes: bin_2_unicycler__12_21

Genes: bin_2_unicycler__2_240, bin_2_unicycler__1_42, bin_2_unicycler__5_22, bin_2_unicycler__6_93, bin_2_unicycler__1_57, bin_2_unicycler__12_21, bin_2_unicycler__18_13